Bifidobacterium longum infantis ATCC 15697 (SysBioengLab/iLR578): Purine catabolism
Organism: Bifidobacterium longum subsp. infantis
7 reactions and 10 genes.

- 5-amino-1-(5-phospho-D-ribosyl)imidazole-4-carboxylate + H+ => 5-amino-1-(5-phospho-D-ribosyl)imidazole + CO2 in the cytoplasm. 5aizc decarboxylase (EC 4.1.1.21), encoded by Blon_1980 and Blon_1981.
- Adenosine + H2O => Adenine + D-ribose in the cytoplasm. adenosine hydrolase (EC 3.2.2.8), encoded by Blon_2007 or Blon_0373 or Blon_0638 or Blon_0784.
- 5-Hydroxy-2-oxo-4-ureido-2,5-dihydro-1H-imidazole-5-carboxylate + H+ => (R)-Allantoin + CO2 in the cytoplasm. R06605 (unclear reaction, KEGG), no gene assigned.
- 5-Hydroxy-2-oxo-4-ureido-2,5-dihydro-1H-imidazole-5-carboxylate + H+ => Allantoin + CO2 in the cytoplasm. 2-oxo-4-hydroxy-4-carboxy-5-ureidoimidazoline decarboxylase (EC 4.1.1.97), no gene assigned.
- 5-Hydroxyisourate + H2O <=> Allantoin + CO2 in the cytoplasm. RE3352C, no gene assigned.
- H2O + IMP => Inosine + phosphate in the cytoplasm. 5-Nucleotidase (IMP) (EC 3.1.3.5, 3.1.3.99), encoded by Blon_2163 or Blon_0703.
- 5-Phospho-alpha-D-ribose 1-diphosphate + Xanthine => Diphosphate + Xanthosine 5-phosphate in the cytoplasm. xanthine phosphoribosyltransferase (EC 2.4.2.22, 2.4.2.8), encoded by Blon_1617 or Blon_0548.